AGORA2 Staphylococcus aureus KT 314250: Vitamin B12 metabolism
Organism: Staphylococcus aureus KT 314250
11 reactions and 3 genes.

- ATP + Cobinamide + H+ ⇌ Adenosyl cobinamide + triphosphate(5-) in the cytosol. Cobinamide adenyltransferase (EC 2.5.1.17), no gene assigned.
- Adenosyl cobinamide + ATP → Adenosyl cobinamide phosphate + ADP + H+ in the cytosol. Adenosyl cobinamide kinase (EC 2.7.1.156), no gene assigned.
- Adenosyl cobinamide phosphate + GTP + H+ → Adenosine-GDP-cobinamide + Diphosphate in the cytosol. Adenosyl cobinamide phosphate guanyltransferase (EC 2.7.1.156), no gene assigned.
- Adenosine-GDP-cobinamide + N1-(alpha-D-ribosyl)-5,6-dimethylbenzimidazole → Adenosylcobalamin + GMP + H+ in the cytosol. Adenosylcobalamin 5-phosphate synthase (EC 3.1.3.73), no gene assigned.
- ATP + Cob(I)alamin + H+ ⇌ Adenosylcobalamin + triphosphate(5-) in the cytosol. cob(I)alamin adenosyltransferase (EC 2.5.1.17), no gene assigned.
- 2 S-Adenosyl-L-methionine + Coproporphyrinogen III → 2 CO2 + 2 5-Deoxyadenosine + 2 L-methionine + Protoporphyrinogen IX in the cytosol. Oxygen Independent coproporphyrinogen-III oxidase (EC 1.3.99.22), no gene assigned.
- N1-(5-Phospho-alpha-D-ribosyl)-5,6-dimethylbenzimidazole + H2O → phosphate + N1-(alpha-D-ribosyl)-5,6-dimethylbenzimidazole in the cytosol. alpha-ribazole 5-phosphate phosphatase (EC 3.1.3.-), no gene assigned.
- S-Adenosyl-L-methionine + Uroporphyrinogen III ⇌ S-Adenosyl-L-homocysteine + H+ + Precorrin 1 in the cytosol. S adenosyl L methionine uroporphyrinogen III C methyltransferase, encoded by C429_RS14460.
- S-Adenosyl-L-methionine + Precorrin 1 ⇌ S-Adenosyl-L-homocysteine + dihydrosirohydrochlorin in the cytosol. S adenosyl L methionine precorrin 1 C methyltransferase, encoded by C429_RS14460.
- dihydrosirohydrochlorin + NAD+ → H+ + NADH + sirohydrochlorin in the cytosol. sirohydrochlorin dehydrogenase (NAD) (EC 1.3.1.76, 2.1.1.107), encoded by 1231383.3.2056_2.peg or 1231383.3.917_1.peg.
- Fe2+ + sirohydrochlorin → 3 H+ + Siroheme in the cytosol. sirohydrochlorin ferrochelatase (EC 2.1.1.107, 1.3.1.76, 4.99.1.4), no gene assigned.

Genes: C429_RS14460, 1231383.3.2056_2.peg, 1231383.3.917_1.peg